Klebsiella_SEED_model (itsamit/GCM): Chloroalkane and chloroalkene degradation
Organism: an organism or community that the file does not name
3 reactions and 7 genes.
The model file names no subsystems; reactions are grouped by the subsystem or pathway that their identifiers have in BiGG, VMH, KEGG or MetaCyc, so a group may be only a fragment of its pathway.

1. trans-3-Chloro-2-propene-1-ol:NAD+ oxidoreductase, EC 1.1.1.1
   NAD + trans-3-Chloro-2-propene-1-ol <=> NADH + H+ + 3-Chloroallyl aldehyde  (cytosol_0)
   Genes: fig|6666666.1000593.peg.1232 or fig|6666666.1000593.peg.3458 or fig|6666666.1000593.peg.432 or fig|6666666.1000593.peg.3682 or fig|6666666.1000593.peg.3398

2. cis-3-Chloro-2-propene-1-ol:NAD+ oxidoreductase, EC 1.1.1.1
   NAD + cis-3-Chloro-2-propene-1-ol <=> NADH + H+ + cis-3-Chloroallyl aldehyde  (cytosol_0)
   Genes: fig|6666666.1000593.peg.3682 or fig|6666666.1000593.peg.3398 or fig|6666666.1000593.peg.3458 or fig|6666666.1000593.peg.1232 or fig|6666666.1000593.peg.432

3. dichloromethane chloride lyase adding H2O chloride hydrolysing formaldehyde forming, EC 4.5.1.3
   H2O + Dichloromethane <=> Formaldehyde + 2 H+ + 2 Cl-  (cytosol_0)
   Genes: fig|6666666.1000593.peg.781 or fig|6666666.1000593.peg.1059

Genes: fig|6666666.1000593.peg.1232, fig|6666666.1000593.peg.3458, fig|6666666.1000593.peg.432, fig|6666666.1000593.peg.3682, fig|6666666.1000593.peg.3398, fig|6666666.1000593.peg.781, fig|6666666.1000593.peg.1059